AGORA2 Salmonella enterica subsp enterica serovar Typhimurium str SL1344: Thiamine metabolism
Organism: Salmonella enterica subsp enterica serovar Typhimurium str SL1344
14 reactions and 22 genes.

- 5-amino-1-(5-phospho-D-ribosyl)imidazole + Water => 4-Amino-5-hydroxymethyl-2-methylpyrimidine + glycolaldehyde + 0.5 O2 + hydrogenphosphate in the cytosol. 4-amino-5-hydroxymethyl-2-methylpyrimidine synthetase, encoded by SL1344_RS21375. MetaNetX MNXR80464.
- 4-Amino-5-hydroxymethyl-2-methylpyrimidine + ATP => 4-Amino-2-methyl-5-phosphomethylpyrimidine + ADP + proton in the cytosol. hydroxymethylpyrimidine kinase (ATP) (EC 2.7.1.49), encoded by SL1344_RS11030. MetaNetX MNXR2985.
- 4-Amino-2-methyl-5-phosphomethylpyrimidine + ATP => 2-Methyl-4-amino-5-hydroxymethylpyrimidine diphosphate + ADP in the cytosol. phosphomethylpyrimidine kinase (EC 2.7.4.7), encoded by 216597.6.2358_18.peg. MetaNetX MNXR69768.
- 2-Methyl-4-amino-5-hydroxymethylpyrimidine diphosphate + 4-Methyl-5-(2-phosphoethyl)-thiazole + proton => Diphosphate + Thiamin monophosphate in the cytosol. thiamine-phosphate diphosphorylase (EC 2.5.1.3), encoded by SL1344_RS21370. MetaNetX MNXR55960.
- ATP + Thiamin monophosphate => ADP + Thiamine diphosphate in the cytosol. thiamine-phosphate kinase (EC 2.7.4.16), encoded by WP_000752138.1 or SL1344_RS02145.
- 2-Methyl-4-amino-5-hydroxymethylpyrimidine diphosphate + 4-Methyl-5-[2-(phosphonooxy)ethyl]-1,3-thiazole-2-carboxylate + 2 proton <=> Carbon dioxide + Diphosphate + Thiamin monophosphate in the cytosol. Thiamine-phosphate diphosphorylase, encoded by 216597.6.4565_5.peg.
- 5-amino-1-(5-phospho-D-ribosyl)imidazole + Water + Nicotinamide adenine dinucleotide => 4-Amino-2-methyl-5-phosphomethylpyrimidine + 2 Formate + 3 proton + Nicotinamide adenine dinucleotide - reduced in the cytosol. 4-amino-2-methyl-5-phosphomethylpyrimidine synthetase, no gene assigned. MetaNetX MNXR68362.
- 5-amino-1-(5-phospho-D-ribosyl)imidazole + S-Adenosyl-L-methionine => 4-Amino-2-methyl-5-phosphomethylpyrimidine + carbon monoxide + 5-Deoxyadenosine + Formate + 2 proton + L-methionine in the cytosol. 4-amino-2-methyl-5-phosphomethylpyrimidine synthetase, encoded by 216597.6.4566_16.peg.
- Adenylyl-[ThiS protein] + S-sulfanylcysteine-[IscS protein] + Nicotinamide adenine dinucleotide phosphate - reduced <=> AMP + HS-[IscS protein] + Nicotinamide adenine dinucleotide phosphate + Thiocarboxy-[ThiS protein] in the cytosol. tRNA uracil 4-sulfurtransferase, encoded by 216597.6.470_21.peg.
- 1-deoxy-D-xylulose 5-phosphate + Iminoglycine + Thiocarboxy-[ThiS protein] <=> 2-[(2R,5Z)-2-Carboxy-4-methylthiazol-5(2H)-ylidene]ethyl phosphate + 2 Water + proton + [ThiS protein] in the cytosol. Thiazole synthase, encoded by 216597.6.4562.peg.
- ATP + L-cysteine + 1-deoxy-D-xylulose 5-phosphate + L-tyrosine => 4-Hydroxy-benzyl alcohol + 4-Methyl-5-(2-phosphoethyl)-thiazole + L-alanine + AMP + Carbon dioxide + Water + proton + Diphosphate in the cytosol. thiazole phosphate synthesis, encoded by SL1344_RS21355 and (SL1344_RS21360 or WP_001166831.1) and SL1344_RS21365 and unknown gene and WP_000143859.1 and unknown gene. MetaNetX MNXR69971.
- ATP + Thiamin => ADP + proton + Thiamin monophosphate in the cytosol. thiamine kinase (EC 2.7.1.89), encoded by (SL1344_RS05960 or WP_001257342.1) or WP_001030546.1.
- Water + Thiamin => 4-Amino-5-hydroxymethyl-2-methylpyrimidine + 4-Methyl-5-(2-hydroxyethyl)-thiazole + proton in the cytosol. thiaminase (EC 3.5.99.2), encoded by SL1344_RS03455 or WP_001237059.1. MetaNetX MNXR5106.
- 4-Methyl-5-(2-hydroxyethyl)-thiazole + ATP => 4-Methyl-5-(2-phosphoethyl)-thiazole + ADP + proton in the cytosol. hydroxyethylthiazole kinase (EC 2.7.1.50), encoded by WP_001182156.1 or SL1344_RS11035. MetaNetX MNXR2946.